Glutathione metabolism in Acinetobacter johnsonii SH046
Subsystem of AGORA2 Acinetobacter johnsonii SH046, a genome-scale metabolic model of Acinetobacter johnsonii SH046, version 2.01. It holds 4 reactions and 7 genes.

- L-cysteinylglycine + H2O → L-cysteine + Glycine in the cytosol. Alanyl Aminopeptidase (Cys-Gly) (EC 3.4.11.1, 3.4.11.2, 3.4.11.23, 3.4.13.-, 3.4.13.18), encoded by (g.2448.peg.301 or g.2448.peg.994) or g.2448.peg.822 or g.2448.peg.1296.
- ATP + L-cysteine + L-glutamate → ADP + gamma-L-Glutamyl-L-cysteine + H+ + phosphate in the cytosol. Gamma-Glutamylcysteine Synthetase (EC 6.3.2.2), encoded by g.2448.peg.1269.
- ATP + gamma-L-Glutamyl-L-cysteine + Glycine → ADP + Reduced glutathione + H+ + phosphate in the cytosol. Glutathione Synthetase (EC 6.3.2.3), encoded by g.2448.peg.1934.
- 2 Reduced glutathione + Hydrogen peroxide → Oxidized glutathione + 2 H2O in the cytosol. Glutathione Peroxidase (EC 1.11.1.9), encoded by g.2448.peg.2114 or g.2448.peg.2114.